# Cardiolipin Biosynthesis CL(18:2(9Z,12Z)/18:2(9Z,12Z)/20:0/20:4(8Z,11Z,14Z,17Z)) (SMP0099733, PW100756)

Organism: Drosophila melanogaster
Category: Metabolite Pathway / Metabolic

## Description
Cardiolipin (CL) is an important component of the inner mitochondrial membrane where it constitutes about 20% of the total lipid composition. It is essential for the optimal function of numerous enzymes that are involved in mitochondrial energy metabolism (Wikipedia). Cardiolipin biosynthesis occurs mainly in the mitochondria, but there also exists an alternative synthesis route for CDP-diacylglycerol that takes place in the endoplasmic reticulum. This second route may supplement this pathway. All membrane-localized enzymes are coloured dark green in the image. First, dihydroxyacetone phosphate (or glycerone phosphate) from glycolysis is used by the cytosolic enzyme glycerol-3-phosphate dehydrogenase [NAD(+)] to synthesize sn-glycerol 3-phosphate. Second, the mitochondrial outer membrane enzyme glycerol-3-phosphate acyltransferase esterifies an acyl-group to the sn-1 position of sn-glycerol 3-phosphate to form 1-acyl-sn-glycerol 3-phosphate (lysophosphatidic acid or LPA). Third, the enzyme 1-acyl-sn-glycerol-3-phosphate acyltransferase converts LPA into phosphatidic acid (PA or 1,2-diacyl-sn-glycerol 3-phosphate) by esterifying an acyl-group to the sn-2 position of the glycerol backbone. PA is then transferred to the inner mitochondrial membrane to continue cardiolipin synthesis. Fourth, magnesium-dependent phosphatidate cytidylyltransferase catalyzes the conversion of PA into CDP-diacylglycerol. Fifth, CDP-diacylglycerol--glycerol-3-phosphate 3-phosphatidyltransferase synthesizes phosphatidylglycerophosphate (PGP). Sixth, phosphatidylglycerophosphatase and protein-tyrosine phosphatase dephosphorylates PGP to form phosphatidylglycerol (PG). Last, cardiolipin synthase catalyzes the synthesis of cardiolipin by transferring a phosphatidyl group from a second CDP-diacylglycerol to PG. It requires a divalent metal cation cofactor.

## Reactions
1. NADH + Dihydroxyacetone phosphate + Hydrogen Ion => NAD + Glycerol 3-phosphate; enzyme: Glycerol-3-phosphate dehydrogenase [NAD(+)], cytoplasmic (Gpdh)
2. Linoleoyl-CoA + Glycerol 3-phosphate => Coenzyme A + LPA(18:2(9Z,12Z)/0:0); enzyme: BcDNA.GH07066 (mino)
3. Linoleoyl-CoA + LPA(18:2(9Z,12Z)/0:0) => Coenzyme A + PA(18:2(9Z,12Z)/18:2(9Z,12Z)); enzyme: 1-acyl-sn-glycerol-3-phosphate acyltransferase (Agpat1)
4. Transport: PA(18:2(9Z,12Z)/18:2(9Z,12Z)) [Mitochondrial Outer Membrane] => PA(18:2(9Z,12Z)/18:2(9Z,12Z)) [Mitochondrial Inner Membrane]
5. Cytidine triphosphate + PA(18:2(9Z,12Z)/18:2(9Z,12Z)) => CDP-DG(18:2(9Z,12Z)/18:2(9Z,12Z)) + Pyrophosphate; enzyme: Phosphatidate cytidylyltransferase (CdsA-RA); EC 2.7.7.41
6. CDP-DG(18:2(9Z,12Z)/18:2(9Z,12Z)) + Glycerol 3-phosphate => Cytidine monophosphate + PGP(18:2(9Z,12Z)/18:2(9Z,12Z)); enzyme: CDP-diacylglycerol--glycerol-3-phosphate 3-phosphatidyltransferase (PL D); EC 2.7.8.5
7. Water + PGP(18:2(9Z,12Z)/18:2(9Z,12Z)) => Phosphate + PG(18:2(9Z,12Z)/18:2(9Z,12Z)); enzyme: Phosphatidylglycerophosphatase and protein-tyrosine phosphatase 1 (PTPMT1)
8. CDP-DG(20:0/20:4(8Z,11Z,14Z,17Z)) + PG(18:2(9Z,12Z)/18:2(9Z,12Z)) => Cytidine monophosphate + CL(18:2(9Z,12Z)/18:2(9Z,12Z)/20:0/20:4(8Z,11Z,14Z,17Z)); enzyme: Probable cardiolipin synthase (CMP-forming) (CLS)

## Linked pathways
Glycolysis via Dihydroxyacetone phosphate

## Proteins
Phosphatidate cytidylyltransferase (CdsA-RA, B6IDT4); BcDNA.GH07066 (mino, Q9Y137); 1-acyl-sn-glycerol-3-phosphate acyltransferase (Agpat1, Q9VYJ4); Glycerol-3-phosphate dehydrogenase [NAD(+)], cytoplasmic (Gpdh, Q9VML0); CDP-diacylglycerol--glycerol-3-phosphate 3-phosphatidyltransferase (PL D, Q9VE36); Phosphatidylglycerophosphatase and protein-tyrosine phosphatase 1 (PTPMT1, Q9VCI6); Probable cardiolipin synthase (CMP-forming) (CLS, Q9VBN4)

## Metabolites
CDP-DG(18:2(9Z,12Z)/18:2(9Z,12Z)); CDP-DG(20:0/20:4(8Z,11Z,14Z,17Z)); CL(18:2(9Z,12Z)/18:2(9Z,12Z)/20:0/20:4(8Z,11Z,14Z,17Z)); Coenzyme A; Cytidine monophosphate; Cytidine triphosphate; Dihydroxyacetone phosphate; Glycerol 3-phosphate; Hydrogen Ion; LPA(18:2(9Z,12Z)/0:0); Linoleoyl-CoA; NAD; NADH; PA(18:2(9Z,12Z)/18:2(9Z,12Z)); PG(18:2(9Z,12Z)/18:2(9Z,12Z)); PGP(18:2(9Z,12Z)/18:2(9Z,12Z)); Phosphate; Pyrophosphate; Water

## References
PMID 21676256, PMID 22409430, PMID 21985965, PMID 10731132, PMID 12537568, PMID 12537572